ThominisUnknown (maureencarey/paradigm): Transport
Organism: an organism or community that the file does not name
129 reactions and 21 genes.
The model file names no subsystems; reactions are grouped by the subsystem or pathway that their identifiers have in BiGG, VMH, KEGG or MetaCyc, so a group may be only a fragment of its pathway.

reaction | equation | compartment | EC | gene rule | PMID
Inositol transport in via proton symport | H+ [extracellular space] + Myo-Inositol [extracellular space] → H+ [cytosol] + Myo-Inositol [cytosol] | several | - | THOM_3146-t26_1-p1 | -
L-carnitine transport via ABC system | ATP [cytosol] + L-Carnitine [extracellular space] + H2O [cytosol] → ADP [cytosol] + L-Carnitine [cytosol] + H+ [cytosol] + Phosphate [cytosol] | several | - | THOM_0057-t26_1-p1 | -
Sulfate transport via ABC system | ATP [cytosol] + H2O [cytosol] + Sulfate [extracellular space] → ADP [cytosol] + H+ [cytosol] + Phosphate [cytosol] + Sulfate [cytosol] | several | 3.6.3.25 | THOM_3169-t26_1-p1 | -
D-xylose transport via ABC system | ATP [cytosol] + H2O [cytosol] + D-Xylose [extracellular space] → ADP [cytosol] + H+ [cytosol] + Phosphate [cytosol] + D-Xylose [cytosol] | several | - | THOM_3169-t26_1-p1 | -
Thiosulfate transport via ABC system | ATP [cytosol] + H2O [cytosol] + Thiosulfate [extracellular space] → ADP [cytosol] + H+ [cytosol] + Phosphate [cytosol] + Thiosulfate [cytosol] | several | 3.6.3.25 | THOM_3169-t26_1-p1 | -
Phosphate transport via ABC system | ATP [cytosol] + H2O [cytosol] + Phosphate [extracellular space] → ADP [cytosol] + H+ [cytosol] + 2 Phosphate [cytosol] | several | 3.6.3.27 | THOM_2212-t26_1-p1 or THOM_2794-t26_1-p1 | -
Spermidine transport via ABC system | ATP [cytosol] + H2O [cytosol] + Spermidine [extracellular space] → ADP [cytosol] + H+ [cytosol] + Phosphate [cytosol] + Spermidine [cytosol] | several | 3.6.3.31 | THOM_0902-t26_1-p1 or THOM_1710-t26_1-p1 | -
Trehalose  transport via ABC system | ATP [cytosol] + H2O [cytosol] + Trehalose [extracellular space] → ADP [cytosol] + H+ [cytosol] + Phosphate [cytosol] + Trehalose [cytosol] | several | - | THOM_3169-t26_1-p1 | -
Iron (III) transport via ABC system | ATP [cytosol] + Iron (Fe3+) [extracellular space] + H2O [cytosol] → ADP [cytosol] + Iron (Fe3+) [cytosol] + H+ [cytosol] + Phosphate [cytosol] | several | 3.6.3.30 | THOM_2265-t26_1-p1 or THOM_2378-t26_1-p1 or THOM_3158-t26_1-p1 | -
Putrescine transport via ABC system | ATP [cytosol] + H2O [cytosol] + Putrescine [extracellular space] → ADP [cytosol] + H+ [cytosol] + Phosphate [cytosol] + Putrescine [cytosol] | several | 3.6.3.31 | THOM_0902-t26_1-p1 or THOM_1710-t26_1-p1 | -
Na+/K+ Exchanging ATPase | ATP [cytosol] + H2O [cytosol] + Potassium [extracellular space] + Sodium [cytosol] → ADP [cytosol] + H+ [cytosol] + Potassium [cytosol] + Sodium [extracellular space] + Phosphate [cytosol] | several | 3.6.3.9 | THOM_2789-t26_1-p1 | -
Inositol transport in via ABC transport | ATP [cytosol] + H2O [cytosol] + Myo-Inositol [extracellular space] → ADP [cytosol] + H+ [cytosol] + Myo-Inositol [cytosol] + Phosphate [cytosol] | several | - | THOM_0057-t26_1-p1 | -
Calcium efflux  via ABC system | ATP [cytosol] + Calcium [cytosol] + H2O [cytosol] → ADP [cytosol] + Calcium [extracellular space] + H+ [cytosol] + Phosphate [cytosol] | several | 3.6.3.8 | THOM_2789-t26_1-p1 | -
Ferrichrome transport via ABC system | ATP [cytosol] + Ferrichrome C24H38FeN9O11 [extracellular space] + H2O [cytosol] → ADP [cytosol] + Ferrichrome C24H38FeN9O11 [cytosol] + H+ [cytosol] + Phosphate [cytosol] | several | - | THOM_2212-t26_1-p1 or THOM_3069-t26_1-p1 | -
Choline transport via ABC system | ATP [cytosol] + Choline [extracellular space] + H2O [cytosol] → ADP [cytosol] + Choline [cytosol] + H+ [cytosol] + Phosphate [cytosol] | several | - | THOM_0057-t26_1-p1 | -
Cobalt transport via ABC system | ATP [cytosol] + Co2+ [extracellular space] + H2O [cytosol] → ADP [cytosol] + Co2+ [cytosol] + H+ [cytosol] + Phosphate [cytosol] | several | - | THOM_2265-t26_1-p1 | -
Maltose transport via ABC system | ATP [cytosol] + H2O [cytosol] + Maltose [extracellular space] → ADP [cytosol] + H+ [cytosol] + Maltose [cytosol] + Phosphate [cytosol] | several | 3.6.3.19 | THOM_3169-t26_1-p1 | -
L-proline transport via ABC system | ATP [cytosol] + H2O [cytosol] + L-Proline [extracellular space] → ADP [cytosol] + H+ [cytosol] + Phosphate [cytosol] + L-Proline [cytosol] | several | - | THOM_0057-t26_1-p1 | -
Zinc transport via ABC system | ATP [cytosol] + H2O [cytosol] + Zinc [extracellular space] → ADP [cytosol] + H+ [cytosol] + Phosphate [cytosol] + Zinc [cytosol] | several | 3.6.3.5 | THOM_2212-t26_1-p1 or THOM_2265-t26_1-p1 or THOM_3069-t26_1-p1 or THOM_3169-t26_1-p1 | -
Iron  III  dicitrate transport via ABC system | ATP [cytosol] + 2 Citrate [extracellular space] + Iron (Fe3+) [extracellular space] + H2O [cytosol] → ADP [cytosol] + 2 Citrate [cytosol] + Iron (Fe3+) [cytosol] + H+ [cytosol] + Phosphate [cytosol] | several | - | THOM_0057-t26_1-p1 or THOM_2265-t26_1-p1 | -
MALTHPabc | ATP [cytosol] + H2O [cytosol] + Maltoheptaose [extracellular space] → ADP [cytosol] + H+ [cytosol] + Maltoheptaose [cytosol] + Phosphate [cytosol] | several | - | THOM_3169-t26_1-p1 | -
Oligo-cellulose transport via ABC system | ATP [cytosol] + Cellulose (n=4 repeating units) [extracellular space] + H2O [cytosol] → ADP [cytosol] + Cellulose (n=4 repeating units) [cytosol] + H+ [cytosol] + Phosphate [cytosol] | several | - | THOM_2265-t26_1-p1 | -
Mannobiose transport via ABC transporter | ATP [cytosol] + H2O [cytosol] + Mannobiose (beta-1,4) [extracellular space] → ADP [cytosol] + H+ [cytosol] + Mannobiose (beta-1,4) [cytosol] + Phosphate [cytosol] | several | - | THOM_2265-t26_1-p1 | -
Ferroxamine transport via ABC system | ATP [cytosol] + Ferroxamine C25H46FeN6O8 [extracellular space] + H2O [cytosol] → ADP [cytosol] + Ferroxamine C25H46FeN6O8 [cytosol] + H+ [cytosol] + Phosphate [cytosol] | several | - | THOM_2212-t26_1-p1 | -
Iron (II) transport via ABC system | ATP [cytosol] + Fe2+ [extracellular space] + H2O [cytosol] → ADP [cytosol] + Fe2+ [cytosol] + H+ [cytosol] + Phosphate [cytosol] | several | - | THOM_0318-t26_1-p1 or THOM_2378-t26_1-p1 | -
L-glutamate transport via ABC system | ATP [cytosol] + L-Glutamate [extracellular space] + H2O [cytosol] → ADP [cytosol] + L-Glutamate [cytosol] + H+ [cytosol] + Phosphate [cytosol] | several | 3.6.3.21 | THOM_3069-t26_1-p1 | -
Glycine betaine transport via ABC system | ATP [cytosol] + Glycine betaine [extracellular space] + H2O [cytosol] → ADP [cytosol] + Glycine betaine [cytosol] + H+ [cytosol] + Phosphate [cytosol] | several | - | THOM_0057-t26_1-p1 | -
Manganese transport via ABC system | ATP [cytosol] + H2O [cytosol] + Manganese [extracellular space] → ADP [cytosol] + H+ [cytosol] + Manganese [cytosol] + Phosphate [cytosol] | several | 3.6.3.35 | THOM_2265-t26_1-p1 or THOM_3069-t26_1-p1 or THOM_3169-t26_1-p1 | -
D-glucose transport via ABC system | ATP [cytosol] + D-Glucose [extracellular space] + H2O [cytosol] → ADP [cytosol] + D-Glucose [cytosol] + H+ [cytosol] + Phosphate [cytosol] | several | 3.6.3.17 | THOM_3169-t26_1-p1 | -
H+-exporting ATPase | ATP [cytosol] + H2O [cytosol] + H+ [cytosol] → ADP [cytosol] + 2 H+ [extracellular space] + Phosphate [cytosol] | several | 3.6.3.6 | THOM_1747-t26_1-p1 or THOM_2116-t26_1-p1 or THOM_2279-t26_1-p1 | -
Cellobiose transport via ATP transporter | ATP [cytosol] + Cellobiose [extracellular space] + H2O [cytosol] → ADP [cytosol] + Cellobiose [cytosol] + H+ [cytosol] + Phosphate [cytosol] | several | - | THOM_2265-t26_1-p1 | -
Oligo-cellulose (6) transport via ABC system | ATP [cytosol] + Cellulose (n=6 repeating units) [extracellular space] + H2O [cytosol] → ADP [cytosol] + Cellulose (n=6 repeating units) [cytosol] + H+ [cytosol] + Phosphate [cytosol] | several | - | THOM_2265-t26_1-p1 | -
Mannotriose transport via ABC transporter | ATP [cytosol] + H2O [cytosol] + Mannotriose (beta-1,4) [extracellular space] → ADP [cytosol] + H+ [cytosol] + Mannotriose (beta-1,4) [cytosol] + Phosphate [cytosol] | several | - | THOM_2265-t26_1-p1 | -
Mannotetraose transport via ABC transporter | ATP [cytosol] + H2O [cytosol] + Mannotetraose [extracellular space] → ADP [cytosol] + H+ [cytosol] + Mannotetraose [cytosol] + Phosphate [cytosol] | several | - | THOM_2265-t26_1-p1 | -
ATP synthase three protons for one ATP | ADP [cytosol] + 3 H+ [extracellular space] + Phosphate [cytosol] → ATP [cytosol] + H2O [cytosol] + 2 H+ [cytosol] | several | - | - | -
Heme transport via ABC system | ATP [cytosol] + H2O [cytosol] + Protoheme C34H30FeN4O4 [extracellular space] → ADP [cytosol] + H+ [cytosol] + Protoheme C34H30FeN4O4 [cytosol] + Phosphate [cytosol] | several | 3.6.3.41 | - | -
L aspartate reversible transport via proton symport | L-Aspartate [extracellular space] + H+ [extracellular space] → L-Aspartate [cytosol] + H+ [cytosol] | several | - | - | -
Nickel transport via ABC system | ATP [cytosol] + H2O [cytosol] + Nickel [extracellular space] → ADP [cytosol] + H+ [cytosol] + Nickel [cytosol] + Phosphate [cytosol] | several | 3.6.3.24 | - | -
Taurine transport via ABC system | ATP [cytosol] + H2O [cytosol] + Taurine C2H7NO3S [extracellular space] → ADP [cytosol] + H+ [cytosol] + Phosphate [cytosol] + Taurine C2H7NO3S [cytosol] | several | 3.6.3.36 | - | -
Thiamine transport via ABC system | ATP [cytosol] + H2O [cytosol] + Thiamin [extracellular space] → ADP [cytosol] + H+ [cytosol] + Phosphate [cytosol] + Thiamin [cytosol] | several | - | - | -
Molybdate transport via ABC system | ATP [cytosol] + H2O [cytosol] + Molybdate [extracellular space] → ADP [cytosol] + H+ [cytosol] + Molybdate [cytosol] + Phosphate [cytosol] | several | 3.6.3.29 | - | -
Maltotriose transport via ABC system | ATP [cytosol] + H2O [cytosol] + Maltotriose [extracellular space] → ADP [cytosol] + H+ [cytosol] + Maltotriose [cytosol] + Phosphate [cytosol] | several | 3.6.3 | - | -
L glutamate transport via proton symport  reversible | L-Glutamate [extracellular space] + H+ [extracellular space] → L-Glutamate [cytosol] + H+ [cytosol] | several | - | - | -
L-cysteine transport via ABC system | ATP [cytosol] + L-Cysteine [extracellular space] + H2O [cytosol] → ADP [cytosol] + L-Cysteine [cytosol] + H+ [cytosol] + Phosphate [cytosol] | several | 3.6.3.21 | - | -
Manganese transport in via proton symport | H+ [extracellular space] + Manganese [extracellular space] → H+ [cytosol] + Manganese [cytosol] | several | - | - | -
Maltohexaose transport via ABC system | ATP [cytosol] + H2O [cytosol] + Maltohexaose [extracellular space] → ADP [cytosol] + H+ [cytosol] + Maltohexaose [cytosol] + Phosphate [cytosol] | several | - | - | -
Pyrophosphate energized proton pump | H2O [cytosol] + Diphosphate [cytosol] → H+ [extracellular space] + 2 Phosphate [cytosol] | several | 3.6.1.1 | - | -
D-xylose transport in via proton symport | H+ [extracellular space] + D-Xylose [extracellular space] → H+ [cytosol] + D-Xylose [cytosol] | several | - | - | -
Fatty-acid-CoA ligase (decanoate transport via vectoral Co-A coupling) | ATP [cytosol] + CoA [cytosol] + Decanoate (n-C10:0) [extracellular space] + H+ [extracellular space] → AMP [cytosol] + Decanoyl-CoA (n-C10:0CoA) [cytosol] + H+ [cytosol] + Diphosphate [cytosol] | several | - | THOM_2271-t26_1-p1 | -
Fatty-acid-CoA ligase (hexadecenoate transport via vectoral Co-A coupling) | ATP [cytosol] + CoA [cytosol] + H+ [extracellular space] + Hexadecenoate (n-C16:1) [extracellular space] → AMP [cytosol] + H+ [cytosol] + Hexadecenoyl-CoA (n-C16:1CoA) [cytosol] + Diphosphate [cytosol] | several | - | THOM_2271-t26_1-p1 | -
Fatty-acid-CoA ligase (octadecanoate transport via vectoral Co-A coupling) | ATP [cytosol] + CoA [cytosol] + H+ [extracellular space] + Octadecanoate (n-C18:0) [extracellular space] → AMP [cytosol] + H+ [cytosol] + Diphosphate [cytosol] + Stearoyl-CoA (n-C18:0CoA) [cytosol] | several | - | THOM_2271-t26_1-p1 | -
Coprogen transport via ABC system (periplasm) | ATP [cytosol] + Coprogen [extracellular space] + H2O [cytosol] → ADP [cytosol] + Coprogen [cytosol] + H+ [cytosol] + Phosphate [cytosol] | several | - | THOM_3069-t26_1-p1 | -
Chromate transport via ABC system (periplasm) | ATP [cytosol] + Chromate [extracellular space] + H2O [cytosol] → ADP [cytosol] + Chromate [cytosol] + H+ [cytosol] + Phosphate [cytosol] | several | - | THOM_1710-t26_1-p1 | -
Iron (III) transport via ABC system (GTP) (periplasm) | Iron (Fe3+) [extracellular space] + GTP [cytosol] + H2O [cytosol] → Iron (Fe3+) [cytosol] + GDP [cytosol] + H+ [cytosol] + Phosphate [cytosol] | several | - | THOM_0318-t26_1-p1 | -
Ferric-dicitrate transport via ABC system (periplasm) | ATP [cytosol] + Fe(III)hydroxamate [extracellular space] + H2O [cytosol] → ADP [cytosol] + Fe(III)hydroxamate [cytosol] + H+ [cytosol] + Phosphate [cytosol] | several | - | THOM_3069-t26_1-p1 | -
Phosphatidate transport via ABC system (n-C14:1, periplasm) | ATP [cytosol] + H2O [cytosol] + 1,2-ditetradec-7-enoyl-sn-glycerol 3-phosphate [cytosol] → ADP [cytosol] + H+ [cytosol] + 1,2-ditetradec-7-enoyl-sn-glycerol 3-phosphate [extracellular space] + Phosphate [cytosol] | several | - | THOM_2378-t26_1-p1 or THOM_2794-t26_1-p1 | -
Isethionate transport via ABC system (periplasm) | ATP [cytosol] + H2O [cytosol] + Isethionic acid [extracellular space] → ADP [cytosol] + H+ [cytosol] + Isethionic acid [cytosol] + Phosphate [cytosol] | several | - | THOM_0902-t26_1-p1 | -
Geobacter metallireucens modelified lipid A transport via ABC system (periplasm) | ATP [cytosol] + H2O [cytosol] + Heptosyl-glucosyl-heptosyl-heptosyl-kdo2-lipidA [cytosol] → ADP [cytosol] + H+ [cytosol] + Heptosyl-glucosyl-heptosyl-heptosyl-kdo2-lipidA [extracellular space] + Phosphate [cytosol] | several | - | THOM_2794-t26_1-p1 | -
Geobacter metallireucens modelified lipid A transport via ABC system (periplasm) | ATP [cytosol] + H2O [cytosol] + Heptosyl-glucosyl-heptosyl-heptosyl-kdo2-lipidA (glucosediamine) [cytosol] → ADP [cytosol] + H+ [cytosol] + Heptosyl-glucosyl-heptosyl-heptosyl-kdo2-lipidA (glucosediamine) [extracellular space] + Phosphate [cytosol] | several | - | THOM_2794-t26_1-p1 | -
Enterochelin transport2 via ABC system periplasm | ATP [cytosol] + Enterochelin [cytosol] + H2O [cytosol] → ADP [cytosol] + Enterochelin [extracellular space] + H+ [cytosol] + Phosphate [cytosol] | several | - | THOM_2384-t26_1-p1 | -
Glucosylglycerol ABC transporter (periplasm) | ATP [cytosol] + 2-(beta-D-Glucosyl)-sn-glycerol [extracellular space] + H2O [cytosol] → ADP [cytosol] + 2-(beta-D-Glucosyl)-sn-glycerol [cytosol] + H+ [cytosol] + Phosphate [cytosol] | several | - | THOM_0902-t26_1-p1 | -
Salmochelin S4 Fe III transport via ABC system periplasm | ATP [cytosol] + H2O [cytosol] + Salmochelin-S4-Fe-III [extracellular space] → ADP [cytosol] + H+ [cytosol] + Phosphate [cytosol] + Salmochelin-S4-Fe-III [cytosol] | several | - | THOM_0057-t26_1-p1 | -
Tungstate transport via ABC system (periplasm) | ATP [cytosol] + H2O [cytosol] + Tungstate [extracellular space] → ADP [cytosol] + H+ [cytosol] + Phosphate [cytosol] + Tungstate [cytosol] | several | - | THOM_1710-t26_1-p1 | -
1,4-alpha-D-glucan transport via ABC system (periplasm) | 1,4-alpha-D-glucan [extracellular space] + ATP [cytosol] + H2O [cytosol] → 1,4-alpha-D-glucan [cytosol] + ADP [cytosol] + H+ [cytosol] + Phosphate [cytosol] | several | - | THOM_1710-t26_1-p1 | -
Phosphatidylethanolamine transport via ABC system (n-C16:0, periplasm) | ATP [cytosol] + H2O [cytosol] + Phosphatidylethanolamine (dihexadecanoyl, n-C16:0) [cytosol] → ADP [cytosol] + H+ [cytosol] + Phosphatidylethanolamine (dihexadecanoyl, n-C16:0) [extracellular space] + Phosphate [cytosol] | several | - | THOM_2378-t26_1-p1 or THOM_2794-t26_1-p1 | -
Phosphatidylethanolamine transport via ABC system (n-C16:1, periplasm) | ATP [cytosol] + H2O [cytosol] + Phosphatidylethanolamine (dihexadec-9enoyl, n-C16:1) [cytosol] → ADP [cytosol] + H+ [cytosol] + Phosphatidylethanolamine (dihexadec-9enoyl, n-C16:1) [extracellular space] + Phosphate [cytosol] | several | - | THOM_2378-t26_1-p1 or THOM_2794-t26_1-p1 | -
O16 antigen (x4) core oligosaccharide lipid A transport via ABC system (periplasm to extracellular) | ATP [cytosol] + H2O [cytosol] + (O16 antigen)x4 core oligosaccharide lipid A [extracellular space] → ADP [cytosol] + H+ [cytosol] + (O16 antigen)x4 core oligosaccharide lipid A [cytosol] + Phosphate [cytosol] | several | - | THOM_3158-t26_1-p1 | -
Phosphatidylglycerol transport via ABC system (n-C12:0, periplasm) | ATP [cytosol] + H2O [cytosol] + Phosphatidylglycerol (didodecanoyl, n-C12:0) [cytosol] → ADP [cytosol] + H+ [cytosol] + Phosphatidylglycerol (didodecanoyl, n-C12:0) [extracellular space] + Phosphate [cytosol] | several | - | THOM_2378-t26_1-p1 or THOM_2794-t26_1-p1 | -
Phosphatidylglycerol transport via ABC system (n-C14:0, periplasm) | ATP [cytosol] + H2O [cytosol] + Phosphatidylglycerol (ditetradecanoyl, n-C14:0) [cytosol] → ADP [cytosol] + H+ [cytosol] + Phosphatidylglycerol (ditetradecanoyl, n-C14:0) [extracellular space] + Phosphate [cytosol] | several | - | THOM_2378-t26_1-p1 or THOM_2794-t26_1-p1 | -
Chitobiose transport via PTS | Chitobiose [extracellular space] + Phosphoenolpyruvate [cytosol] → Chitobiose-6-phosphate [cytosol] + Pyruvate [cytosol] | several | - | THOM_2378-t26_1-p1 | -
Phosphatidylglycerol transport via ABC system (n-C18:1, periplasm) | ATP [cytosol] + H2O [cytosol] + Phosphatidylglycerol (dioctadec-11-enoyl, n-C18:1) [cytosol] → ADP [cytosol] + H+ [cytosol] + Phosphatidylglycerol (dioctadec-11-enoyl, n-C18:1) [extracellular space] + Phosphate [cytosol] | several | - | THOM_2378-t26_1-p1 or THOM_2794-t26_1-p1 | -
Salmochelin s2 Fe III transport via ABC system periplasm | ATP [cytosol] + H2O [cytosol] + Salmochelin-S2-Fe-III [extracellular space] → ADP [cytosol] + H+ [cytosol] + Phosphate [cytosol] + Salmochelin-S2-Fe-III [cytosol] | several | - | THOM_0057-t26_1-p1 | -
Phosphatidylglycerophosphate transport via ABC system (n-C16:1, periplasm) | ATP [cytosol] + H2O [cytosol] + Phosphatidylglycerophosphate (dihexadec-9-enoyl, n-C16:1) [cytosol] → ADP [cytosol] + H+ [cytosol] + Phosphatidylglycerophosphate (dihexadec-9-enoyl, n-C16:1) [extracellular space] + Phosphate [cytosol] | several | - | THOM_2378-t26_1-p1 or THOM_2794-t26_1-p1 | -
Phosphatidylglycerophosphate transport via ABC system (n-C18:0, periplasm) | ATP [cytosol] + H2O [cytosol] + Phosphatidylglycerophosphate (dioctadecanoyl, n-C18:0) [cytosol] → ADP [cytosol] + H+ [cytosol] + Phosphatidylglycerophosphate (dioctadecanoyl, n-C18:0) [extracellular space] + Phosphate [cytosol] | several | - | THOM_2378-t26_1-p1 or THOM_2794-t26_1-p1 | -
Phosphatidate transport via ABC system (n-C12:0, periplasm) | ATP [cytosol] + H2O [cytosol] + 1,2-didodecanoyl-sn-glycerol 3-phosphate [cytosol] → ADP [cytosol] + H+ [cytosol] + 1,2-didodecanoyl-sn-glycerol 3-phosphate [extracellular space] + Phosphate [cytosol] | several | - | THOM_2378-t26_1-p1 or THOM_2794-t26_1-p1 | -
Phosphatidate transport via ABC system (n-C16:1, periplasm) | ATP [cytosol] + H2O [cytosol] + 1,2-dihexadec-9-enoyl-sn-glycerol 3-phosphate [cytosol] → ADP [cytosol] + H+ [cytosol] + 1,2-dihexadec-9-enoyl-sn-glycerol 3-phosphate [extracellular space] + Phosphate [cytosol] | several | - | THOM_2378-t26_1-p1 or THOM_2794-t26_1-p1 | -
Phosphatidate transport via ABC system (n-C18:0, periplasm) | ATP [cytosol] + H2O [cytosol] + 1,2-dioctadecanoyl-sn-glycerol 3-phosphate [cytosol] → ADP [cytosol] + H+ [cytosol] + 1,2-dioctadecanoyl-sn-glycerol 3-phosphate [extracellular space] + Phosphate [cytosol] | several | - | THOM_2378-t26_1-p1 or THOM_2794-t26_1-p1 | -
Phosphatidate transport via ABC system (n-C18:1, periplasm) | ATP [cytosol] + H2O [cytosol] + 1,2-dioctadec-11-enoyl-sn-glycerol 3-phosphate [cytosol] → ADP [cytosol] + H+ [cytosol] + 1,2-dioctadec-11-enoyl-sn-glycerol 3-phosphate [extracellular space] + Phosphate [cytosol] | several | - | THOM_2378-t26_1-p1 or THOM_2794-t26_1-p1 | -
Sulfite transport via ABC system (periplasm) | ATP [cytosol] + H2O [cytosol] + Sulfite [extracellular space] → ADP [cytosol] + H+ [cytosol] + Phosphate [cytosol] + Sulfite [cytosol] | several | - | THOM_1710-t26_1-p1 | -
Phosphatidylethanolamine transport via ABC system (n-C14:1, periplasm) | ATP [cytosol] + H2O [cytosol] + Phosphatidylethanolamine (ditetradec-7-enoyl, n-C14:1) [cytosol] → ADP [cytosol] + H+ [cytosol] + Phosphatidylethanolamine (ditetradec-7-enoyl, n-C14:1) [extracellular space] + Phosphate [cytosol] | several | - | THOM_2378-t26_1-p1 or THOM_2794-t26_1-p1 | -
Phosphatidylglycerol transport via ABC system (n-C16:1, periplasm) | ATP [cytosol] + H2O [cytosol] + Phosphatidylglycerol (dihexadec-9-enoyl, n-C16:1) [cytosol] → ADP [cytosol] + H+ [cytosol] + Phosphatidylglycerol (dihexadec-9-enoyl, n-C16:1) [extracellular space] + Phosphate [cytosol] | several | - | THOM_2378-t26_1-p1 or THOM_2794-t26_1-p1 | -
Phosphatidylethanolamine transport via ABC system (n-C12:0, periplasm) | ATP [cytosol] + H2O [cytosol] + Phosphatidylethanolamine (didodecanoyl, n-C12:0) [cytosol] → ADP [cytosol] + H+ [cytosol] + Phosphatidylethanolamine (didodecanoyl, n-C12:0) [extracellular space] + Phosphate [cytosol] | several | - | THOM_2378-t26_1-p1 or THOM_2794-t26_1-p1 | -
Phosphatidylglycerophosphate transport via ABC system (n-C16:0, periplasm) | ATP [cytosol] + H2O [cytosol] + Phosphatidylglycerophosphate (dihexadecanoyl, n-C16:0) [cytosol] → ADP [cytosol] + H+ [cytosol] + Phosphatidylglycerophosphate (dihexadecanoyl, n-C16:0) [extracellular space] + Phosphate [cytosol] | several | - | THOM_2378-t26_1-p1 or THOM_2794-t26_1-p1 | -
Phosphatidylethanolamine transport via ABC system (n-C18:0, periplasm) | ATP [cytosol] + H2O [cytosol] + Phosphatidylethanolamine (dioctadecanoyl, n-C18:0) [cytosol] → ADP [cytosol] + H+ [cytosol] + Phosphatidylethanolamine (dioctadecanoyl, n-C18:0) [extracellular space] + Phosphate [cytosol] | several | - | THOM_2378-t26_1-p1 or THOM_2794-t26_1-p1 | -
Phosphatidylglycerophosphate transport via ABC system (n-C18:1, periplasm) | ATP [cytosol] + H2O [cytosol] + Phosphatidylglycerophosphate (dioctadec-11-enoyl, n-C18:1) [cytosol] → ADP [cytosol] + H+ [cytosol] + Phosphatidylglycerophosphate (dioctadec-11-enoyl, n-C18:1) [extracellular space] + Phosphate [cytosol] | several | - | THOM_2378-t26_1-p1 or THOM_2794-t26_1-p1 | -
Phosphatidylethanolamine transport via ABC system (n-C18:1, periplasm) | ATP [cytosol] + H2O [cytosol] + Phosphatidylethanolamine (dioctadec-11-enoyl, n-C18:1) [cytosol] → ADP [cytosol] + H+ [cytosol] + Phosphatidylethanolamine (dioctadec-11-enoyl, n-C18:1) [extracellular space] + Phosphate [cytosol] | several | - | THOM_2378-t26_1-p1 or THOM_2794-t26_1-p1 | -
Ferrichrome transport via ABC system (periplasm) | ATP [cytosol] + Ferrichrome [extracellular space] + H2O [cytosol] → ADP [cytosol] + Ferrichrome [cytosol] + H+ [cytosol] + Phosphate [cytosol] | several | - | THOM_3069-t26_1-p1 | -
Phosphatidylglycerol transport via ABC system (n-C14:1, periplasm) | ATP [cytosol] + H2O [cytosol] + Phosphatidylglycerol (ditetradec-7-enoyl, n-C14:1) [cytosol] → ADP [cytosol] + H+ [cytosol] + Phosphatidylglycerol (ditetradec-7-enoyl, n-C14:1) [extracellular space] + Phosphate [cytosol] | several | - | THOM_2378-t26_1-p1 or THOM_2794-t26_1-p1 | -
Phosphatidylglycerol transport via ABC system (n-C18:0, periplasm) | ATP [cytosol] + H2O [cytosol] + Phosphatidylglycerol (dioctadecanoyl, n-C18:0) [cytosol] → ADP [cytosol] + H+ [cytosol] + Phosphatidylglycerol (dioctadecanoyl, n-C18:0) [extracellular space] + Phosphate [cytosol] | several | - | THOM_2378-t26_1-p1 or THOM_2794-t26_1-p1 | -
Ferric 2,3-dihydroxybenzoylserine transport via ABC system (periplasm) | ATP [cytosol] + Ferric 2,3-dihydroxybenzoylserine [extracellular space] + H2O [cytosol] → ADP [cytosol] + Ferric 2,3-dihydroxybenzoylserine [cytosol] + H+ [cytosol] + Phosphate [cytosol] | several | - | THOM_0057-t26_1-p1 | -
Copper (Cu +1) ABC transporter (periplasm) | ATP [cytosol] + Cu+ [cytosol] + H2O [cytosol] → ADP [cytosol] + Cu+ [extracellular space] + H+ [cytosol] + Phosphate [cytosol] | several | - | THOM_1969-t26_1-p1 | -
Phosphatidylglycerophosphate transport via ABC system (n-C14:0, periplasm) | ATP [cytosol] + H2O [cytosol] + Phosphatidylglycerophosphate (ditetradecanoyl, n-C14:0) [cytosol] → ADP [cytosol] + H+ [cytosol] + Phosphatidylglycerophosphate (ditetradecanoyl, n-C14:0) [extracellular space] + Phosphate [cytosol] | several | - | THOM_2378-t26_1-p1 or THOM_2794-t26_1-p1 | -
Ferroxamine transport via ABC system (periplasm) | ATP [cytosol] + Generic ferrioxamine-Fe-III [extracellular space] + H2O [cytosol] → ADP [cytosol] + Generic ferrioxamine-Fe-III [cytosol] + H+ [cytosol] + Phosphate [cytosol] | several | - | THOM_3069-t26_1-p1 | -
Arabinose modified core oligosaccharide lipid A transport via ABC system (periplasm to extracellular) | 4-Amino-4-deoxy-L-arabinose modified core oligosaccharide lipid A [extracellular space] + ATP [cytosol] + H2O [cytosol] → 4-Amino-4-deoxy-L-arabinose modified core oligosaccharide lipid A [cytosol] + ADP [cytosol] + H+ [cytosol] + Phosphate [cytosol] | several | - | THOM_3158-t26_1-p1 | -
Fe-enterobactin transport via ABC system (periplasm) | ATP [cytosol] + Fe-enterobactin [extracellular space] + H2O [cytosol] → ADP [cytosol] + Fe-enterobactin [cytosol] + H+ [cytosol] + Phosphate [cytosol] | several | - | THOM_0057-t26_1-p1 | -
Enterobacterial common antigen (x4) core oligosaccharide lipid A transport via ABC system (periplasm to extracellular) | ATP [cytosol] + (enterobacterial common antigen)x4 core oligosaccharide lipid A [extracellular space] + H2O [cytosol] → ADP [cytosol] + (enterobacterial common antigen)x4 core oligosaccharide lipid A [cytosol] + H+ [cytosol] + Phosphate [cytosol] | several | - | THOM_3158-t26_1-p1 | -
Fatty-acid-CoA ligase (dodecanoate transport via vectoral Co-A coupling) | ATP [cytosol] + CoA [cytosol] + Dodecanoate (n-C12:0) [extracellular space] + H+ [extracellular space] → AMP [cytosol] + Dodecanoyl-CoA (n-C12:0CoA) [cytosol] + H+ [cytosol] + Diphosphate [cytosol] | several | - | THOM_2271-t26_1-p1 | -
Fatty-acid-CoA ligase (octanoate transport via vectoral Co-A coupling) | ATP [cytosol] + CoA [cytosol] + H+ [extracellular space] + Octanoate (n-C8:0) [extracellular space] → AMP [cytosol] + H+ [cytosol] + Octanoyl-CoA (n-C8:0CoA) [cytosol] + Diphosphate [cytosol] | several | - | THOM_2271-t26_1-p1 | -
Aerobactin transport via ABC system (periplasm) | Aerobactin [extracellular space] + ATP [cytosol] + H2O [cytosol] → ADP [cytosol] + Aerobactin [cytosol] + H+ [cytosol] + Phosphate [cytosol] | several | - | THOM_3069-t26_1-p1 | -
Phosphatidate transport via ABC system (n-C14:0, periplasm) | ATP [cytosol] + H2O [cytosol] + 1,2-ditetradecanoyl-sn-glycerol 3-phosphate [cytosol] → ADP [cytosol] + H+ [cytosol] + 1,2-ditetradecanoyl-sn-glycerol 3-phosphate [extracellular space] + Phosphate [cytosol] | several | - | THOM_2378-t26_1-p1 or THOM_2794-t26_1-p1 | -
Butanesulfonate transport via ABC system (periplasm) | ATP [cytosol] + Butanesulfonate [extracellular space] + H2O [cytosol] → ADP [cytosol] + Butanesulfonate [cytosol] + H+ [cytosol] + Phosphate [cytosol] | several | - | THOM_0902-t26_1-p1 | -
Phosphatidate transport via ABC system (n-C16:0, periplasm) | ATP [cytosol] + H2O [cytosol] + 1,2-dihexadecanoyl-sn-glycerol 3-phosphate [cytosol] → ADP [cytosol] + H+ [cytosol] + 1,2-dihexadecanoyl-sn-glycerol 3-phosphate [extracellular space] + Phosphate [cytosol] | several | - | THOM_2378-t26_1-p1 or THOM_2794-t26_1-p1 | -
Phosphatidylethanolamine transport via ABC system (n-C14:0, periplasm) | ATP [cytosol] + H2O [cytosol] + Phosphatidylethanolamine (ditetradecanoyl, n-C14:0) [cytosol] → ADP [cytosol] + H+ [cytosol] + Phosphatidylethanolamine (ditetradecanoyl, n-C14:0) [extracellular space] + Phosphate [cytosol] | several | - | THOM_2378-t26_1-p1 or THOM_2794-t26_1-p1 | -
Phosphatidylglycerol transport via ABC system (n-C16:0, periplasm) | ATP [cytosol] + H2O [cytosol] + Phosphatidylglycerol (dihexadecanoyl, n-C16:0) [cytosol] → ADP [cytosol] + H+ [cytosol] + Phosphatidylglycerol (dihexadecanoyl, n-C16:0) [extracellular space] + Phosphate [cytosol] | several | - | THOM_2378-t26_1-p1 or THOM_2794-t26_1-p1 | -
Phosphatidylglycerophosphate transport via ABC system (n-C12:0, periplasm) | ATP [cytosol] + H2O [cytosol] + Phosphatidylglycerophosphate (didodecanoyl, n-C12:0) [cytosol] → ADP [cytosol] + H+ [cytosol] + Phosphatidylglycerophosphate (didodecanoyl, n-C12:0) [extracellular space] + Phosphate [cytosol] | several | - | THOM_2378-t26_1-p1 or THOM_2794-t26_1-p1 | -
Phosphatidylglycerophosphate transport via ABC system (n-C14:1, periplasm) | ATP [cytosol] + H2O [cytosol] + Phosphatidylglycerophosphate (ditetradec-7-enoyl, n-C14:1) [cytosol] → ADP [cytosol] + H+ [cytosol] + Phosphatidylglycerophosphate (ditetradec-7-enoyl, n-C14:1) [extracellular space] + Phosphate [cytosol] | several | - | THOM_2378-t26_1-p1 or THOM_2794-t26_1-p1 | -
Core oligosaccharide lipid A diphosphate transport via ABC system (periplasm to extracellular) | ATP [cytosol] + Core oligosaccharide lipid A diphosphate [extracellular space] + H2O [cytosol] → ADP [cytosol] + Core oligosaccharide lipid A diphosphate [cytosol] + H+ [cytosol] + Phosphate [cytosol] | several | - | THOM_3158-t26_1-p1 | -
Phosphoethanolamine lipid A transport via ABC system (periplasm to extracellular) | ATP [cytosol] + Phosphoethanolamine KDO(2)-lipid (A) [extracellular space] + H2O [cytosol] → ADP [cytosol] + Phosphoethanolamine KDO(2)-lipid (A) [cytosol] + H+ [cytosol] + Phosphate [cytosol] | several | - | THOM_3158-t26_1-p1 | -
Fatty-acid-CoA ligase (tetradecanoate transport via vectoral Co-A coupling) | ATP [cytosol] + CoA [cytosol] + H+ [extracellular space] + Tetradecanoate (n-C14:0) [extracellular space] → AMP [cytosol] + H+ [cytosol] + Diphosphate [cytosol] + Tetradecanoyl-CoA (n-C14:0CoA) [cytosol] | several | - | THOM_2271-t26_1-p1 | -
Fatty-acid-CoA ligase (tetradecenoate transport via vectoral Co-A coupling) | ATP [cytosol] + CoA [cytosol] + H+ [extracellular space] + Tetradecenoate (n-C14:1) [extracellular space] → AMP [cytosol] + H+ [cytosol] + Diphosphate [cytosol] + Tetradecenoyl-CoA (n-C14:1CoA) [cytosol] | several | - | THOM_2271-t26_1-p1 | -
Fatty-acid-CoA ligase (hexadecanoate transport via vectoral Co-A coupling) | ATP [cytosol] + CoA [cytosol] + H+ [extracellular space] + Hexadecanoate (n-C16:0) [extracellular space] → AMP [cytosol] + H+ [cytosol] + Palmitoyl-CoA (n-C16:0CoA) [cytosol] + Diphosphate [cytosol] | several | - | THOM_2271-t26_1-p1 | -
Fatty-acid-CoA ligase (octadecenoate transport via vectoral Co-A coupling) | ATP [cytosol] + CoA [cytosol] + H+ [extracellular space] + Octadecenoate (n-C18:1) [extracellular space] → AMP [cytosol] + H+ [cytosol] + Octadecenoyl-CoA (n-C18:1CoA) [cytosol] + Diphosphate [cytosol] | several | - | THOM_2271-t26_1-p1 | -
Fatty-acid-CoA ligase (hexanoate transport via vectoral Co-A coupling) | ATP [cytosol] + CoA [cytosol] + H+ [extracellular space] + Hexanoate (n-C6:0) [extracellular space] → AMP [cytosol] + H+ [cytosol] + Hexanoyl-CoA (n-C6:0CoA) [cytosol] + Diphosphate [cytosol] | several | - | THOM_2271-t26_1-p1 | -
Protein_t | protein [cytosol] → protein [extracellular] | several | - | - | -
Facilitated diffusion | Folate [extracellular space] ⇌ Folate [cytosol] | several | - | - | -
Magnesium transport in/out via permease (no H+) | Magnesium [cytosol] → Magnesium [extracellular space] | several | - | THOM_1143-t26_1-p1 | -
Magnesium transport via ABC system | ATP [cytosol] + H2O [cytosol] + Magnesium [extracellular space] → ADP [cytosol] + H+ [cytosol] + Magnesium [cytosol] + Phosphate [cytosol] | several | 3.6.3.2 | THOM_2150-t26_1-p1 | -
Copper export via ATPase | ATP [cytosol] + Copper [cytosol] + H2O [cytosol] → ADP [cytosol] + Copper [extracellular space] + H+ [cytosol] + Phosphate [cytosol] | several | 3.6.3.4 | THOM_1969-t26_1-p1 | -
Copper transport via ABC system | ATP [cytosol] + Copper [extracellular space] + H2O [cytosol] → ADP [cytosol] + Copper [cytosol] + H+ [cytosol] + Phosphate [cytosol] | several | 3.6.3.4 | - | -
D-ribose transport via ABC system | ATP [cytosol] + H2O [cytosol] + D-Ribose [extracellular space] → ADP [cytosol] + H+ [cytosol] + Phosphate [cytosol] + D-Ribose [cytosol] | several | 3.6.3.17 | THOM_3169-t26_1-p1 | -
D ribose transport out via ABC system | ATP [cytosol] + H2O [cytosol] + D-Ribose [cytosol] → ADP [cytosol] + H+ [cytosol] + Phosphate [cytosol] + D-Ribose [extracellular space] | several | - | - | -
Lipid A transport via ABC system (periplasm to extracellular) | ATP [cytosol] + H2O [cytosol] + KDO(2)-lipid (A) [extracellular space] → ADP [cytosol] + H+ [cytosol] + KDO(2)-lipid (A) [cytosol] + Phosphate [cytosol] | several | - | THOM_3158-t26_1-p1 | -
Lipid A transport via ABC system (periplasm) | ATP [cytosol] + H2O [cytosol] + KDO(2)-lipid (A) [cytosol] → ADP [cytosol] + H+ [cytosol] + KDO(2)-lipid (A) [extracellular space] + Phosphate [cytosol] | several | - | THOM_2378-t26_1-p1 or THOM_2794-t26_1-p1 | -
Core oligosaccharide lipid A transport via ABC system (periplasm) | ATP [cytosol] + Core oligosaccharide lipid A [cytosol] + H2O [cytosol] → ADP [cytosol] + Core oligosaccharide lipid A [extracellular space] + H+ [cytosol] + Phosphate [cytosol] | several | - | THOM_2378-t26_1-p1 | -
Core oligosaccharide lipid A transport via ABC system (periplasm to extracellular) | ATP [cytosol] + Core oligosaccharide lipid A [extracellular space] + H2O [cytosol] → ADP [cytosol] + Core oligosaccharide lipid A [cytosol] + H+ [cytosol] + Phosphate [cytosol] | several | - | THOM_3158-t26_1-p1 | -
Lipid (cold) A transport via ABC system (periplasm) | ATP [cytosol] + H2O [cytosol] + Cold adapted KDO(2)-lipid (A) [cytosol] → ADP [cytosol] + H+ [cytosol] + Cold adapted KDO(2)-lipid (A) [extracellular space] + Phosphate [cytosol] | several | - | THOM_2378-t26_1-p1 | -
Cold lipid A transport via ABC system (periplasm to extracellular) | ATP [cytosol] + H2O [cytosol] + Cold adapted KDO(2)-lipid (A) [extracellular space] → ADP [cytosol] + H+ [cytosol] + Cold adapted KDO(2)-lipid (A) [cytosol] + Phosphate [cytosol] | several | - | THOM_3158-t26_1-p1 | -
KDO(2)-lipid IV A transport via ABC system (periplasm) | ATP [cytosol] + H2O [cytosol] + KDO(2)-lipid IV(A) [cytosol] → ADP [cytosol] + H+ [cytosol] + KDO(2)-lipid IV(A) [extracellular space] + Phosphate [cytosol] | several | - | THOM_2378-t26_1-p1 or THOM_2794-t26_1-p1 | -
KDO(2)-lipid IV A transport via ABC system (periplasm to extracellular) | ATP [cytosol] + H2O [cytosol] + KDO(2)-lipid IV(A) [extracellular space] → ADP [cytosol] + H+ [cytosol] + KDO(2)-lipid IV(A) [cytosol] + Phosphate [cytosol] | several | - | THOM_3158-t26_1-p1 | -

Genes: THOM_3146-t26_1-p1, THOM_0057-t26_1-p1, THOM_3169-t26_1-p1, THOM_1143-t26_1-p1, THOM_1969-t26_1-p1, THOM_2212-t26_1-p1, THOM_2794-t26_1-p1, THOM_0902-t26_1-p1, THOM_1710-t26_1-p1, THOM_2265-t26_1-p1, THOM_2378-t26_1-p1, THOM_3158-t26_1-p1, THOM_2789-t26_1-p1, THOM_3069-t26_1-p1, THOM_0318-t26_1-p1, THOM_2150-t26_1-p1, THOM_1747-t26_1-p1, THOM_2116-t26_1-p1, THOM_2279-t26_1-p1, THOM_2271-t26_1-p1, THOM_2384-t26_1-p1